L-leucine degradation V (oxidative Stickland reaction) in an organism or community that the file does not name
Subsystem of miBC2022_Adlercreutzia_aquisgranensis_DSM108611-draft (thh32/MiMiC2), a genome-scale metabolic model of an organism or community that the file does not name. It holds 3 reactions and 2 genes.

1. L-Leucine:2-oxoglutarate aminotransferase (rxn00806_c0), EC 2.6.1.6, 2.6.1.42
   2-Oxoglutarate + L-Leucine ⇌ L-Glutamate + 4MOP  (cytosol)
   Genes: NODE_7_length_156666_cov_373.657805_83522_82350 or NODE_8_length_153514_cov_386.086205_110676_109777

2. L-Valine:2-oxoglutarate aminotransferase (rxn00903_c0), EC 2.6.1.6, 2.6.1.42
   2-Oxoglutarate + L-Valine ⇌ L-Glutamate + 3-Methyl-2-oxobutanoate  (cytosol)
   Genes: NODE_7_length_156666_cov_373.657805_83522_82350 or NODE_8_length_153514_cov_386.086205_110676_109777

3. L-Isoleucine:2-oxoglutarate aminotransferase (rxn01575_c0), EC 2.6.1.6, 2.6.1.42
   2-Oxoglutarate + L-Isoleucine ⇌ L-Glutamate + 3MOP  (cytosol)
   Genes: NODE_7_length_156666_cov_373.657805_83522_82350 or NODE_8_length_153514_cov_386.086205_110676_109777